Organism: Metallosphaera sedula
Category: Metabolite Pathway / Metabolic
Propagated by homology from SMP0653518

Description
The metabolism of 1-Acyl-sn-glycero-3-phosphoethanolamine compounds represents a tightly coordinated sequence of biosynthetic and degradative processes that connect lipid metabolism with central carbon pathways such as glycolysis. The pathway typically begins with the formation of glycerol 3-phosphate, generated through the NADPH-dependent reduction of dihydroxyacetone phosphate (DHAP) by glycerol-3-phosphate dehydrogenase, linking the lipid pathway to glycolytic intermediates. This glycerol 3-phosphate then serves as a foundational scaffold for phospholipid biosynthesis. In the first acylation step, glycerol-3-phosphate acyltransferase transfers an acyl group from a corresponding acyl-CoA (such as lauroyl-, myristoyl-, or palmitoyl-CoA) to the sn-1 position, producing a lysophosphatidic acid (LysoPA) species. A second acyl chain, typically unsaturated, is added at the sn-2 position by 1-acylglycerol-3-phosphate O-acyltransferase, forming a fully acylated phosphatidic acid (PA). This PA is then activated by CDP-diglyceride synthetase using cytidine triphosphate (CTP) to yield CDP-diacylglycerol (CDP-DG), a key intermediate in the biosynthesis of phospholipids. Through the action of phosphatidylserine synthase, L-serine is incorporated to form phosphatidylserine (PS), which is subsequently decarboxylated by phosphatidylserine decarboxylase to produce phosphatidylethanolamine (PE). This PE can then undergo N-acylation of its ethanolamine headgroup, catalyzed by phospholipase A1, which transfers an additional acyl group (often saturated) from an acyl-CoA to form 1-Acyl-sn-glycero-3-phosphoethanolamine (N-acyl-PE). At this point, the N-acyl-PE molecule may function as a membrane-associated signaling or structural lipid. However, it can also be routed back into central metabolism. Glycerophosphoryl diester phosphodiesterase hydrolyzes the compound to yield 1-acyl-sn-glycerol 3-phosphate, ethanolamine, and a proton. The liberated ethanolamine is further catabolized by ethanolamine ammonia-lyase, which converts it into acetaldehyde and ammonia. Acetaldehyde is then oxidized by acetaldehyde dehydrogenase in the presence of NAD⁺ and Coenzyme A to form acetyl-CoA, a core metabolic intermediate that feeds directly into the TCA cycle or glycolysis via the acetyl-CoA.

Pathway: 2-Acyl-sn-glycero-3-phosphoethanolamine (N-C16:0) metabolism (SMP0685900)